iML1515_duplicated-2 (brsynth/PINN-v2): Transport, Inner Membrane (part 1 of 3)
Organism: Escherichia coli str. K-12 substr. MG1655
442 reactions and 299 genes.
The model file names no subsystems; reactions are grouped by the subsystem or pathway that their identifiers have in BiGG, VMH, KEGG or MetaCyc, so a group may be only a fragment of its pathway.

reaction | equation | compartment | EC | gene rule | PMID
Sucrose transport via PEP:Pyr  (periplasm) | Phosphoenolpyruvate [cytosol] + Sucrose [periplasm] → Pyruvate [cytosol] + Sucrose 6-phosphate [cytosol] | several | - | crr and ptsH and ptsI and murP | -
Pyruvate reversible transport via proton symport (periplasm) | H+ [cytosol] + Pyruvate [cytosol] → H+ [periplasm] + Pyruvate [periplasm] | several | - | - | -
Pyruvate reversible transport via proton symport (periplasm) | H+ [periplasm] + Pyruvate [periplasm] → H+ [cytosol] + Pyruvate [cytosol] | several | - | - | -
Taurine transport via ABC system (periplasm) | ATP [cytosol] + H2O [cytosol] + Taurine [periplasm] → ADP [cytosol] + H+ [cytosol] + Phosphate [cytosol] + Taurine [cytosol] | several | 3.6.3.36 | tauA and tauC and tauB | -
NMN transport via NMN glycohydrolase (periplasm) | H2O [cytosol] + NMN [periplasm] → H+ [cytosol] + Nicotinamide [cytosol] + Alpha-D-Ribose 5-phosphate [cytosol] | several | 3.2.2.14 | - | -
D-xylose transport in via proton symport (periplasm) | H+ [periplasm] + D-Xylose [periplasm] → H+ [cytosol] + D-Xylose [cytosol] | several | - | xylE | -
Thiamine transport via ABC system (periplasm) | ATP [cytosol] + H2O [cytosol] + Thiamin [periplasm] → ADP [cytosol] + H+ [cytosol] + Phosphate [cytosol] + Thiamin [cytosol] | several | - | thiQ and thiB and thiP | -
Trehalose transport via PEP:Pyr PTS (periplasm) | Phosphoenolpyruvate [cytosol] + Trehalose [periplasm] → Pyruvate [cytosol] + Alpha,alpha'-Trehalose 6-phosphate [cytosol] | several | 2.7.1.69 | crr and treB and ptsI and ptsH | -
D-xylose transport via ABC system (periplasm) | ATP [cytosol] + H2O [cytosol] + D-Xylose [periplasm] → ADP [cytosol] + H+ [cytosol] + Phosphate [cytosol] + D-Xylose [cytosol] | several | - | xylH and xylF and xylG | -
L-xylulose transport in via proton symport (periplasm) | H+ [periplasm] + L-Xylulose [periplasm] → H+ [cytosol] + L-Xylulose [cytosol] | several | - | yiaM and yiaN and yiaO | -
Cob(1)alamin transport via ABC system (periplasm) | ATP [cytosol] + Cob(I)alamin [periplasm] + H2O [cytosol] → ADP [cytosol] + Cob(I)alamin [cytosol] + H+ [cytosol] + Phosphate [cytosol] | several | 3.6.3.33 | btuD and btuF and btuC | -
N-Acetyl-D-glucosamine transport via PEP:Pyr PTS  (periplasm) | N-Acetyl-D-glucosamine [periplasm] + Phosphoenolpyruvate [cytosol] → N-Acetyl-D-glucosamine 6-phosphate [cytosol] + Pyruvate [cytosol] | several | - | (ptsI and crr and ptsH and ptsG) or (ptsH and ptsI and nagE) | -
N-acetyl-D-mannosamine transport via PTS  (periplasm) | N-Acetyl-D-mannosamine [periplasm] + Phosphoenolpyruvate [cytosol] → N-Acetyl-D-mannosamine 6-phosphate [cytosol] + Pyruvate [cytosol] | several | - | ptsH and manY and ptsI and manX and manZ | -
N-acetylneuraminate proton symport (periplasm) | N-Acetylneuraminate [periplasm] + H+ [periplasm] → N-Acetylneuraminate [cytosol] + H+ [cytosol] | several | - | nanT | -
M-diaminopimelic acid ABC transport (periplasm) | Meso-2,6-Diaminoheptanedioate [periplasm] + ATP [cytosol] + H2O [cytosol] → Meso-2,6-Diaminoheptanedioate [cytosol] + ADP [cytosol] + H+ [cytosol] + Phosphate [cytosol] | several | - | - | -
CO2 transporter via diffusion (periplasm) | CO2 [periplasm] → CO2 [cytosol] | several | - | none (spontaneous) | -
D-allose transport via ABC system (periplasm) | D-Allose [periplasm] + ATP [cytosol] + H2O [cytosol] → ADP [cytosol] + D-Allose [cytosol] + H+ [cytosol] + Phosphate [cytosol] | several | - | alsA and alsB and alsC | -
L-ascorbate transport via PEP:Pyr PTS (periplasm) | L-Ascorbate [periplasm] + Phosphoenolpyruvate [cytosol] → L-ascorbate-6-phosphate [cytosol] + Pyruvate [cytosol] | several | - | ulaC and ulaA and ptsH and ptsI and ulaB | -
Nicotinic acid uptake (periplasm) | Nicotinate [periplasm] → Nicotinate [cytosol] | several | - | - | -
Deoxyguanosine transport in via proton symport (periplasm) | Deoxyguanosine [periplasm] + H+ [periplasm] → Deoxyguanosine [cytosol] + H+ [cytosol] | several | - | nupG | -
Deoxyinosine transport in via proton symport (periplasm) | Deoxyinosine [periplasm] + H+ [periplasm] → Deoxyinosine [cytosol] + H+ [cytosol] | several | - | nupG | -
Deoxyuridine transport in via proton symport (periplasm) | Deoxyuridine [periplasm] + H+ [periplasm] → Deoxyuridine [cytosol] + H+ [cytosol] | several | - | nupC or nupG | -
D-fructose transport via PEP:Pyr PTS (periplasm) | D-Fructose [periplasm] + Phosphoenolpyruvate [cytosol] → D-Fructose 1-phosphate [cytosol] + Pyruvate [cytosol] | several | - | ptsH and fruA and fruB and ptsI | -
D-galactose transport in via proton symport (periplasm) | D-Galactose [periplasm] + H+ [periplasm] → D-Galactose [cytosol] + H+ [cytosol] | several | - | galP | -
Cytosine transport in via proton symport (periplasm) | Cytosine [periplasm] + H+ [periplasm] → Cytosine [cytosol] + H+ [cytosol] | several | - | codB | -
Cyanate transport via proton symport (periplasm) | Cyanate [periplasm] + H+ [periplasm] → Cyanate [cytosol] + H+ [cytosol] | several | - | cynX | -
D-sorbitol transport via PEP:Pyr PTS (periplasm) | Phosphoenolpyruvate [cytosol] + D-Sorbitol [periplasm] → Pyruvate [cytosol] + D-Sorbitol 6-phosphate [cytosol] | several | - | ptsI and srlB and srlE and srlA and ptsH | -
Deoxyadenosine transport in via proton symport (periplasm) | Deoxyadenosine [periplasm] + H+ [periplasm] → Deoxyadenosine [cytosol] + H+ [cytosol] | several | - | nupC or nupG | -
Deoxycytidine transport in via proton symport (periplasm) | Deoxycytidine [periplasm] + H+ [periplasm] → Deoxycytidine [cytosol] + H+ [cytosol] | several | - | nupC or nupG | -
Butanesulfonate transport via ABC system (periplasm) | ATP [cytosol] + Butanesulfonate [periplasm] + H2O [cytosol] → ADP [cytosol] + Butanesulfonate [cytosol] + H+ [cytosol] + Phosphate [cytosol] | several | - | (ssuC and ssuB and ssuA) or (tauB and tauA and tauC) | -
Ethanesulfonate transport via ABC system (periplasm) | ATP [cytosol] + Ethanesulfonate [periplasm] + H2O [cytosol] → ADP [cytosol] + Ethanesulfonate [cytosol] + H+ [cytosol] + Phosphate [cytosol] | several | - | ssuC and ssuB and ssuA | -
Enterochelin transport (secretion) | Enterochelin [cytosol] + H+ [periplasm] → Enterochelin [periplasm] + H+ [cytosol] | several | - | entS | -
Sulfoacetate transport via ABC system (periplasm) | ATP [cytosol] + H2O [cytosol] + Sulfoacetate [periplasm] → ADP [cytosol] + H+ [cytosol] + Phosphate [cytosol] + Sulfoacetate [cytosol] | several | - | ssuC and ssuB and ssuA | -
Protoheme transport via ABC system (periplasm) | ATP [cytosol] + H2O [cytosol] + Protoheme [cytosol] → ADP [cytosol] + H+ [cytosol] + Protoheme [periplasm] + Phosphate [cytosol] | several | 3.6.3.41 | ccmD and ccmC and ccmE and ccmB and ccmA | -
L-methionine S-oxide transport via ABC system (periplasm) | ATP [cytosol] + H2O [cytosol] + L-Methionine Sulfoxide [periplasm] → ADP [cytosol] + H+ [cytosol] + L-Methionine Sulfoxide [cytosol] + Phosphate [cytosol] | several | - | - | -
Lipoate transport via proton symport (periplasm) | H+ [periplasm] + Lipoate [periplasm] → H+ [cytosol] + Lipoate [cytosol] | several | - | - | -
Isethionate transport via ABC system (periplasm) | ATP [cytosol] + H2O [cytosol] + Isethionic acid [periplasm] → ADP [cytosol] + H+ [cytosol] + Isethionic acid [cytosol] + Phosphate [cytosol] | several | - | (tauA and tauB and tauC) or (ssuB and ssuC and ssuA) | -
Na+/myo-inositol symporter (periplasm) | Myo-Inositol [periplasm] + Sodium [periplasm] → Myo-Inositol [cytosol] + Sodium [cytosol] | several | - | yidK | -
L-methionine R-oxide transport via ABC system (periplasm) | ATP [cytosol] + H2O [cytosol] + L-methionine-R-sulfoxide [periplasm] → ADP [cytosol] + H+ [cytosol] + L-methionine-R-sulfoxide [cytosol] + Phosphate [cytosol] | several | - | - | -
Methanesulfonate transport via ABC system (periplasm) | ATP [cytosol] + H2O [cytosol] + Methanesulfonate [periplasm] → ADP [cytosol] + H+ [cytosol] + Methanesulfonate [cytosol] + Phosphate [cytosol] | several | - | ssuB and ssuA and ssuC | -
Shikimate transport in via proton symport (periplasm) | H+ [periplasm] + Shikimate [periplasm] → H+ [cytosol] + Shikimate [cytosol] | several | - | shiA | -
Maltose transport via ABC system (periplasm) | ATP [cytosol] + H2O [cytosol] + Maltose [periplasm] → ADP [cytosol] + H+ [cytosol] + Maltose [cytosol] + Phosphate [cytosol] | several | 3.6.3.19 | malF and malK and malG and malE | -
Maltohexaose transport via ABC system (periplasm) | ATP [cytosol] + H2O [cytosol] + Maltohexaose [periplasm] → ADP [cytosol] + H+ [cytosol] + Maltohexaose [cytosol] + Phosphate [cytosol] | several | - | malE and malG and malF and malK | -
Maltopentaose transport via ABC system (periplasm) | ATP [cytosol] + H2O [cytosol] + Maltopentaose [periplasm] → ADP [cytosol] + H+ [cytosol] + Maltopentaose [cytosol] + Phosphate [cytosol] | several | - | malK and malG and malF and malE | -
Maltotriose transport via ABC system (periplasm) | ATP [cytosol] + H2O [cytosol] + Maltotriose [periplasm] → ADP [cytosol] + H+ [cytosol] + Maltotriose [cytosol] + Phosphate [cytosol] | several | 3.6.3 | malE and malK and malF and malG | -
Maltotetraose transport via ABC system (periplasm) | ATP [cytosol] + H2O [cytosol] + Maltotetraose [periplasm] → ADP [cytosol] + H+ [cytosol] + Maltotetraose [cytosol] + Phosphate [cytosol] | several | 3.6.3 | malF and malG and malE and malK | -
Mannose-6-phosphate transport via phosphate antiport (periplasm) | D-Mannose 6-phosphate [periplasm] + 2 Phosphate [cytosol] → D-Mannose 6-phosphate [cytosol] + 2 Phosphate [periplasm] | several | - | uhpT | -
Coprogen transport via ABC system (periplasm) | ATP [cytosol] + Coprogen [periplasm] + H2O [cytosol] → ADP [cytosol] + Coprogen [cytosol] + H+ [cytosol] + Phosphate [cytosol] | several | - | fhuC and fhuB and fhuD | -
2-O-alpha-mannosyl-D-glycerate transport via PEP:Pyr PTS (periplasm) | 2(alpha-D-Mannosyl)-D-glycerate [periplasm] + Phosphoenolpyruvate [cytosol] → 2(alpha-D-Mannosyl-6-phosphate)-D-glycerate [cytosol] + Pyruvate [cytosol] | several | - | ptsH and mngA and ptsI | -
Cobinamide transport via ABC system (uptake, periplasm) | ATP [cytosol] + Cobinamide [periplasm] + H2O [cytosol] → ADP [cytosol] + Cobinamide [cytosol] + H+ [cytosol] + Phosphate [cytosol] | several | 3.6.3.33 | btuC and btuF and btuD | -
L-rhamnose transport via proton symport (periplasm) | H+ [periplasm] + L-Rhamnose [periplasm] → H+ [cytosol] + L-Rhamnose [cytosol] | several | - | rhaT | -
Mannitol transport via PEP:Pyr PTS (periplasm) | D-Mannitol [periplasm] + Phosphoenolpyruvate [cytosol] → D-Mannitol 1-phosphate [cytosol] + Pyruvate [cytosol] | several | - | (ptsH and mtlA and ptsI) or (ptsH and cmtB and cmtA and ptsI) or (ptsH and srlB and srlA and srlE and ptsI) | -
NMN permease (periplasm) | NMN [periplasm] → NMN [cytosol] | several | - | pnuC | -
Pantothenate sodium symporter (periplasm) | Sodium [periplasm] + (R)-Pantothenate [periplasm] → Sodium [cytosol] + (R)-Pantothenate [cytosol] | several | - | panF | -
D-methionine transport via ABC system (periplasm) | ATP [cytosol] + H2O [cytosol] + D-Methionine [periplasm] → ADP [cytosol] + H+ [cytosol] + D-Methionine [cytosol] + Phosphate [cytosol] | several | - | metI and metN and metQ | -
L-Lyxose transport via proton symport (periplasm) | H+ [periplasm] + L-Lyxose [periplasm] → H+ [cytosol] + L-Lyxose [cytosol] | several | - | rhaT | -
Adenosylcobalamin transport via ABC system (periplasm) | Adenosylcobalamin [periplasm] + ATP [cytosol] + H2O [cytosol] → Adenosylcobalamin [cytosol] + ADP [cytosol] + H+ [cytosol] + Phosphate [cytosol] | several | - | btuD and btuF and btuC | -
D-ribose transport via ABC system (periplasm) | ATP [cytosol] + H2O [cytosol] + D-Ribose [periplasm] → ADP [cytosol] + H+ [cytosol] + Phosphate [cytosol] + D-Ribose [cytosol] | several | 3.6.3.17 | (ytfT and ytfQ and ytfR and yjfF) or (rbsC and rbsB and rbsA and rbsD) or (alsB and alsC and alsA) | -
Glycerol-3-phosphate : phosphate antiporter (periplasm) | Glycerol 3-phosphate [periplasm] + Phosphate [cytosol] → Glycerol 3-phosphate [cytosol] + Phosphate [periplasm] | several | - | glpT | -
S-methylmethionine permease (periplasm) | H+ [periplasm] + S-Methyl-L-methionine [periplasm] → H+ [cytosol] + S-Methyl-L-methionine [cytosol] | several | - | mmuP | -
H2O transport via diffusion (periplasm) | H2O [periplasm] → H2O [cytosol] | several | - | aqpZ (can also be spontaneous) | -
L-glutamine transport via ABC system (periplasm) | ATP [cytosol] + L-Glutamine [periplasm] + H2O [cytosol] → ADP [cytosol] + L-Glutamine [cytosol] + H+ [cytosol] + Phosphate [cytosol] | several | 3.6.3.21 | glnH and glnQ and glnP | -
1,4-alpha-D-glucan transport via ABC system (periplasm) | 1,4-alpha-D-glucan [periplasm] + ATP [cytosol] + H2O [cytosol] → 1,4-alpha-D-glucan [cytosol] + ADP [cytosol] + H+ [cytosol] + Phosphate [cytosol] | several | - | malG and malE and malK and malF | -
Galactitol transport via PEP:Pyr PTS (periplasm) | Galactitol [periplasm] + Phosphoenolpyruvate [cytosol] → Galactitol 1-phosphate [cytosol] + Pyruvate [cytosol] | several | - | gatC and ptsH and gatA and gatB and ptsI | -
D-glucose transport via PEP:Pyr PTS (periplasm) | D-Glucose [periplasm] + Phosphoenolpyruvate [cytosol] → D-Glucose 6-phosphate [cytosol] + Pyruvate [cytosol] | several | - | (malX and ptsH and crr and ptsI) or (ptsG and ptsI and ptsH and crr) or (manZ and ptsH and manY and manX and ptsI) | -
D-glucose transport in via proton symport (periplasm) | D-Glucose [periplasm] + H+ [periplasm] → D-Glucose [cytosol] + H+ [cytosol] | several | - | galP | -
Sn-Glycerol 3-phosphate transport via ABC system (periplasm) | ATP [cytosol] + Glycerol 3-phosphate [periplasm] + H2O [cytosol] → ADP [cytosol] + Glycerol 3-phosphate [cytosol] + H+ [cytosol] + Phosphate [cytosol] | several | 3.6.3.20 | ugpA and ugpE and ugpB and ugpC | -
N-acetylmuramate transport via PEP:Pyr PTS (periplasm) | N-Acetylmuramate [periplasm] + Phosphoenolpyruvate [cytosol] → N-acetylmuramate 6-phosphate [cytosol] + Pyruvate [cytosol] | several | - | crr and ptsI and ptsH and murP | -
D-galactose transport via ABC system (periplasm) | ATP [cytosol] + D-Galactose [periplasm] + H2O [cytosol] → ADP [cytosol] + D-Galactose [cytosol] + H+ [cytosol] + Phosphate [cytosol] | several | 3.6.3.17 | (mglC and mglA and mglB) or (ytfQ and ytfT and ytfR and yjfF) | -
Aerobactin transport via ABC system (periplasm) | Aerobactin [periplasm] + ATP [cytosol] + H2O [cytosol] → ADP [cytosol] + Aerobactin [cytosol] + H+ [cytosol] + Phosphate [cytosol] | several | - | fhuC and fhuB and fhuD | -
Arsenite efflux via ATP hydrolysis (periplasm) | Arsenite [cytosol] + ATP [cytosol] + H2O [cytosol] → ADP [cytosol] + Arsenite [periplasm] + H+ [cytosol] + Phosphate [cytosol] | several | 3.6.3.16 | arsB | -
H2s transport (periplasm) | Hydrogen sulfide [cytosol] → Hydrogen sulfide [periplasm] | several | - | none (spontaneous) | -
Cellobiose transport via PEPPyr PTS | Cellobiose [extracellular space] + Phosphoenolpyruvate [cytosol] → 6-Phospho-beta-D-glucosyl-(1,4)-D-glucose [cytosol] + Pyruvate [cytosol] | several | - | (ascF and ptsI and ptsH) or (ptsI and chbB and chbC and chbA and ptsH) | -
D-mannose transport via PEP:Pyr PTS (periplasm) | D-Mannose [periplasm] + Phosphoenolpyruvate [cytosol] → D-Mannose 6-phosphate [cytosol] + Pyruvate [cytosol] | several | - | manZ and manY and manX and ptsI and ptsH | -
Maltose transport via PEP:Pyr PTS (periplasm) | Maltose [periplasm] + Phosphoenolpyruvate [cytosol] → Maltose 6'-phosphate [cytosol] + Pyruvate [cytosol] | several | - | malX and crr and ptsH and ptsI | -
D-cysteine uptake via ABC system (periplasm) | ATP [cytosol] + D-Cysteine [periplasm] + H2O [cytosol] → ADP [cytosol] + D-Cysteine [cytosol] + H+ [cytosol] + Phosphate [cytosol] | several | - | - | -
D-glucose transport via ABC system (periplasm) | ATP [cytosol] + D-Glucose [periplasm] + H2O [cytosol] → ADP [cytosol] + D-Glucose [cytosol] + H+ [cytosol] + Phosphate [cytosol] | several | 3.6.3.17 | mglA and mglC and mglB | -
L-homoserineserine efflux via proton symport | H+ [periplasm] + L-Homoserine [cytosol] → H+ [cytosol] + L-Homoserine [periplasm] | several | - | rhtA or rhtB | -
O-Acetyl-L-serine export via facilitated transport | O-Acetyl-L-serine [cytosol] → O-Acetyl-L-serine [periplasm] | several | - | eamB or eamA | -
2-Acyl-sn-glycero-3-phosphoethanolamine (n-C12:0) transporter via facilitated diffusion (periplasm) | 2-Acyl-sn-glycero-3-phosphoethanolamine (n-C12:0) [periplasm] → 2-Acyl-sn-glycero-3-phosphoethanolamine (n-C12:0) [cytosol] | several | - | lplT | -
Sn-glycerol-3-phosphoglycerol transport via ABC system (periplasm) | ATP [cytosol] + Glycerophosphoglycerol [periplasm] + H2O [cytosol] → ADP [cytosol] + Glycerophosphoglycerol [cytosol] + H+ [cytosol] + Phosphate [cytosol] | several | - | ugpC and ugpE and ugpB and ugpA | -
Sn-glycerol-3-phosphoethanolamine transport via ABC system (periplasm) | ATP [cytosol] + Sn-Glycero-3-phospho-1-inositol [periplasm] + H2O [cytosol] → ADP [cytosol] + Sn-Glycero-3-phospho-1-inositol [cytosol] + H+ [cytosol] + Phosphate [cytosol] | several | - | ugpC and ugpE and ugpB and ugpA | -
Sn-glycerol-3-phosphoserine transport via ABC system (periplasm) | ATP [cytosol] + Glycerophosphoserine [periplasm] + H2O [cytosol] → ADP [cytosol] + Glycerophosphoserine [cytosol] + H+ [cytosol] + Phosphate [cytosol] | several | - | ugpC and ugpE and ugpB and ugpA | -
2-Acyl-sn-glycero-3-phosphatidate (n-C12:0) transporter via facilitated diffusion (periplasm) | 2-dodecanoyl-sn-glycerol 3-phosphate [periplasm] → 2-dodecanoyl-sn-glycerol 3-phosphate [cytosol] | several | - | lplT | -
2-Acyl-sn-glycero-3-phosphoglycerol (n-C18:0) transporter via facilitated diffusion (periplasm) | 2-Acyl-sn-glycero-3-phosphoglycerol (n-C18:0) [periplasm] → 2-Acyl-sn-glycero-3-phosphoglycerol (n-C18:0) [cytosol] | several | - | lplT | -
2-Acyl-sn-glycero-3-phosphoglycerol (n-C14:1) transporter via facilitated diffusion (periplasm) | 2-Acyl-sn-glycero-3-phosphoglycerol (n-C14:1) [periplasm] → 2-Acyl-sn-glycero-3-phosphoglycerol (n-C14:1) [cytosol] | several | - | lplT | -
2-Acyl-sn-glycero-3-phosphoglycerol (n-C16:1) transporter via facilitated diffusion (periplasm) | 2-Acyl-sn-glycero-3-phosphoglycerol (n-C16:1) [periplasm] → 2-Acyl-sn-glycero-3-phosphoglycerol (n-C16:1) [cytosol] | several | - | lplT | -
2-Acyl-sn-glycero-3-phosphoglycerol (n-C18:1) transporter via facilitated diffusion (periplasm) | 2-Acyl-sn-glycero-3-phosphoglycerol (n-C18:1) [periplasm] → 2-Acyl-sn-glycero-3-phosphoglycerol (n-C18:1) [cytosol] | several | - | lplT | -
Phosphatidylglycerol transport via ABC system (n-C16:1, periplasm) | ATP [cytosol] + H2O [cytosol] + Phosphatidylglycerol (dihexadec-9-enoyl, n-C16:1) [cytosol] → ADP [cytosol] + H+ [cytosol] + Phosphatidylglycerol (dihexadec-9-enoyl, n-C16:1) [periplasm] + Phosphate [cytosol] | several | - | msbA | -
Phosphatidylglycerophosphate transport via ABC system (n-C12:0, periplasm) | ATP [cytosol] + H2O [cytosol] + Phosphatidylglycerophosphate (didodecanoyl, n-C12:0) [cytosol] → ADP [cytosol] + H+ [cytosol] + Phosphatidylglycerophosphate (didodecanoyl, n-C12:0) [periplasm] + Phosphate [cytosol] | several | - | msbA | -
Phosphatidylglycerophosphate transport via ABC system (n-C16:1, periplasm) | ATP [cytosol] + H2O [cytosol] + Phosphatidylglycerophosphate (dihexadec-9-enoyl, n-C16:1) [cytosol] → ADP [cytosol] + H+ [cytosol] + Phosphatidylglycerophosphate (dihexadec-9-enoyl, n-C16:1) [periplasm] + Phosphate [cytosol] | several | - | msbA | -
Phosphatidylglycerophosphate transport via ABC system (n-C18:1, periplasm) | ATP [cytosol] + H2O [cytosol] + Phosphatidylglycerophosphate (dioctadec-11-enoyl, n-C18:1) [cytosol] → ADP [cytosol] + H+ [cytosol] + Phosphatidylglycerophosphate (dioctadec-11-enoyl, n-C18:1) [periplasm] + Phosphate [cytosol] | several | - | msbA | -
Phosphatidate transport via ABC system (n-C12:0, periplasm) | ATP [cytosol] + H2O [cytosol] + 1,2-didodecanoyl-sn-glycerol 3-phosphate [cytosol] → ADP [cytosol] + H+ [cytosol] + 1,2-didodecanoyl-sn-glycerol 3-phosphate [periplasm] + Phosphate [cytosol] | several | - | msbA | -
Phosphatidate transport via ABC system (n-C16:0, periplasm) | ATP [cytosol] + H2O [cytosol] + 1,2-dihexadecanoyl-sn-glycerol 3-phosphate [cytosol] → ADP [cytosol] + H+ [cytosol] + 1,2-dihexadecanoyl-sn-glycerol 3-phosphate [periplasm] + Phosphate [cytosol] | several | - | msbA | -
D-alanyl-D-alanine (DalaDala) transport via ABC system (periplasm) | D-Alanyl-D-alanine [periplasm] + ATP [cytosol] + H2O [cytosol] → ADP [cytosol] + D-Alanyl-D-alanine [cytosol] + H+ [cytosol] + Phosphate [cytosol] | several | - | (dppA and dppC and dppB and dppF and dppD) or (ddpA and ddpB and ddpF and ddpC and ddpD) | -
Sn-glycerol-3-phosphoethanolamine transport via ABC system (periplasm) | ATP [cytosol] + Sn-Glycero-3-phosphoethanolamine [periplasm] + H2O [cytosol] → ADP [cytosol] + Sn-Glycero-3-phosphoethanolamine [cytosol] + H+ [cytosol] + Phosphate [cytosol] | several | - | ugpC and ugpE and ugpB and ugpA | -
Sn-glycerol-3-phosphocholine transport via ABC system (periplasm) | ATP [cytosol] + Sn-Glycero-3-phosphocholine [periplasm] + H2O [cytosol] → ADP [cytosol] + Sn-Glycero-3-phosphocholine [cytosol] + H+ [cytosol] + Phosphate [cytosol] | several | - | ugpC and ugpE and ugpB and ugpA | -
Phosphatidate transport via ABC system (n-C18:1, periplasm) | ATP [cytosol] + H2O [cytosol] + 1,2-dioctadec-11-enoyl-sn-glycerol 3-phosphate [cytosol] → ADP [cytosol] + H+ [cytosol] + 1,2-dioctadec-11-enoyl-sn-glycerol 3-phosphate [periplasm] + Phosphate [cytosol] | several | - | msbA | -
1,2 diacylglycerol transport via flipping (periplasm to cytoplasm, n-C14:1) | 1,2-Diacyl-sn-glycerol (ditetradec-7-enoyl, n-C14:1) [periplasm] → 1,2-Diacyl-sn-glycerol (ditetradec-7-enoyl, n-C14:1) [cytosol] | several | - | - | -
L-Prolinylglycine (Pro-Gly) transport via ABC system (periplasm) | ATP [cytosol] + H2O [cytosol] + L-Prolinylglycine [periplasm] → ADP [cytosol] + H+ [cytosol] + Phosphate [cytosol] + L-Prolinylglycine [cytosol] | several | - | dppA and dppC and dppF and dppD and dppB | -
2-Acyl-sn-glycero-3-phosphoglycerol (n-C14:0) transporter via facilitated diffusion (periplasm) | 2-Acyl-sn-glycero-3-phosphoglycerol (n-C14:0) [periplasm] → 2-Acyl-sn-glycero-3-phosphoglycerol (n-C14:0) [cytosol] | several | - | lplT | -
2-Acyl-sn-glycero-3-phosphoglycerol (n-C16:0) transporter via facilitated diffusion (periplasm) | 2-Acyl-sn-glycero-3-phosphoglycerol (n-C16:0) [periplasm] → 2-Acyl-sn-glycero-3-phosphoglycerol (n-C16:0) [cytosol] | several | - | lplT | -
Phosphatidylglycerol transport via ABC system (n-C16:0, periplasm) | ATP [cytosol] + H2O [cytosol] + Phosphatidylglycerol (dihexadecanoyl, n-C16:0) [cytosol] → ADP [cytosol] + H+ [cytosol] + Phosphatidylglycerol (dihexadecanoyl, n-C16:0) [periplasm] + Phosphate [cytosol] | several | - | msbA | -
Fructose transport via PEP:Pyr PTS (f6p generating) (periplasm) | D-Fructose [periplasm] + Phosphoenolpyruvate [cytosol] → D-Fructose 6-phosphate [cytosol] + Pyruvate [cytosol] | several | - | manY and manX and ptsI and manZ and ptsH | -
Phosphatidylglycerophosphate transport via ABC system (n-C14:0, periplasm) | ATP [cytosol] + H2O [cytosol] + Phosphatidylglycerophosphate (ditetradecanoyl, n-C14:0) [cytosol] → ADP [cytosol] + H+ [cytosol] + Phosphatidylglycerophosphate (ditetradecanoyl, n-C14:0) [periplasm] + Phosphate [cytosol] | several | - | msbA | -
Glucose-6-phosphate transport via phosphate antiport (periplasm) | D-Glucose 6-phosphate [periplasm] + 2 Phosphate [cytosol] → D-Glucose 6-phosphate [cytosol] + 2 Phosphate [periplasm] | several | - | uhpT | -
D-glucosamine transport via PEP:Pyr PTS (periplasm) | D-Glucosamine [periplasm] + Phosphoenolpyruvate [cytosol] → D-Glucosamine 6-phosphate [cytosol] + Pyruvate [cytosol] | several | - | ptsH and ptsI and manZ and manX and manY | -
KDO(2)-lipid IV A transport via ABC system (periplasm) | ATP [cytosol] + H2O [cytosol] + KDO(2)-lipid IV(A) [cytosol] → ADP [cytosol] + H+ [cytosol] + KDO(2)-lipid IV(A) [periplasm] + Phosphate [cytosol] | several | - | msbA | -
Fructose-6-phosphate transport via phosphate antiport (periplasm) | D-Fructose 6-phosphate [periplasm] + 2 Phosphate [cytosol] → D-Fructose 6-phosphate [cytosol] + 2 Phosphate [periplasm] | several | - | uhpT | -
D-Glucosamine 6-phosphate transport via phosphate antiport (periplasm) | D-Glucosamine 6-phosphate [periplasm] + 2 Phosphate [cytosol] → D-Glucosamine 6-phosphate [cytosol] + 2 Phosphate [periplasm] | several | - | uhpT | -
Phosphatidylethanolamine transport via ABC system (n-C14:1, periplasm) | ATP [cytosol] + H2O [cytosol] + Phosphatidylethanolamine (ditetradec-7-enoyl, n-C14:1) [cytosol] → ADP [cytosol] + H+ [cytosol] + Phosphatidylethanolamine (ditetradec-7-enoyl, n-C14:1) [periplasm] + Phosphate [cytosol] | several | - | msbA | -
Phosphatidylethanolamine transport via ABC system (n-C16:0, periplasm) | ATP [cytosol] + H2O [cytosol] + Phosphatidylethanolamine (dihexadecanoyl, n-C16:0) [cytosol] → ADP [cytosol] + H+ [cytosol] + Phosphatidylethanolamine (dihexadecanoyl, n-C16:0) [periplasm] + Phosphate [cytosol] | several | - | msbA | -
Phosphatidylethanolamine transport via ABC system (n-C16:1, periplasm) | ATP [cytosol] + H2O [cytosol] + Phosphatidylethanolamine (dihexadec-9enoyl, n-C16:1) [cytosol] → ADP [cytosol] + H+ [cytosol] + Phosphatidylethanolamine (dihexadec-9enoyl, n-C16:1) [periplasm] + Phosphate [cytosol] | several | - | msbA | -
Phosphatidylglycerol transport via ABC system (n-C14:0, periplasm) | ATP [cytosol] + H2O [cytosol] + Phosphatidylglycerol (ditetradecanoyl, n-C14:0) [cytosol] → ADP [cytosol] + H+ [cytosol] + Phosphatidylglycerol (ditetradecanoyl, n-C14:0) [periplasm] + Phosphate [cytosol] | several | - | msbA | -
Phosphatidylglycerol transport via ABC system (n-C14:1, periplasm) | ATP [cytosol] + H2O [cytosol] + Phosphatidylglycerol (ditetradec-7-enoyl, n-C14:1) [cytosol] → ADP [cytosol] + H+ [cytosol] + Phosphatidylglycerol (ditetradec-7-enoyl, n-C14:1) [periplasm] + Phosphate [cytosol] | several | - | msbA | -
1,2 diacylglycerol transport via flipping (periplasm to cytoplasm, n-C14:0) | 1,2-Diacyl-sn-glycerol (ditetradecanoyl, n-C14:0) [periplasm] → 1,2-Diacyl-sn-glycerol (ditetradecanoyl, n-C14:0) [cytosol] | several | - | - | -
Phosphatidylglycerol transport via ABC system (n-C18:0, periplasm) | ATP [cytosol] + H2O [cytosol] + Phosphatidylglycerol (dioctadecanoyl, n-C18:0) [cytosol] → ADP [cytosol] + H+ [cytosol] + Phosphatidylglycerol (dioctadecanoyl, n-C18:0) [periplasm] + Phosphate [cytosol] | several | - | msbA | -
1,2 diacylglycerol transport via flipping (periplasm to cytoplasm, n-C16:0) | 1,2-Diacyl-sn-glycerol (dihexadecanoyl, n-C16:0) [periplasm] → 1,2-Diacyl-sn-glycerol (dihexadecanoyl, n-C16:0) [cytosol] | several | - | - | -
Phosphatidylglycerol transport via ABC system (n-C18:1, periplasm) | ATP [cytosol] + H2O [cytosol] + Phosphatidylglycerol (dioctadec-11-enoyl, n-C18:1) [cytosol] → ADP [cytosol] + H+ [cytosol] + Phosphatidylglycerol (dioctadec-11-enoyl, n-C18:1) [periplasm] + Phosphate [cytosol] | several | - | msbA | -
Phosphatidylglycerophosphate transport via ABC system (n-C14:1, periplasm) | ATP [cytosol] + H2O [cytosol] + Phosphatidylglycerophosphate (ditetradec-7-enoyl, n-C14:1) [cytosol] → ADP [cytosol] + H+ [cytosol] + Phosphatidylglycerophosphate (ditetradec-7-enoyl, n-C14:1) [periplasm] + Phosphate [cytosol] | several | - | msbA | -
Phosphatidylglycerophosphate transport via ABC system (n-C16:0, periplasm) | ATP [cytosol] + H2O [cytosol] + Phosphatidylglycerophosphate (dihexadecanoyl, n-C16:0) [cytosol] → ADP [cytosol] + H+ [cytosol] + Phosphatidylglycerophosphate (dihexadecanoyl, n-C16:0) [periplasm] + Phosphate [cytosol] | several | - | msbA | -
1,2 diacylglycerol transport via flipping (periplasm to cytoplasm, n-C18:0) | 1,2-Diacyl-sn-glycerol (dioctadecanoyl, n-C18:0) [periplasm] → 1,2-Diacyl-sn-glycerol (dioctadecanoyl, n-C18:0) [cytosol] | several | - | - | -